Biosynthesis of amino acids - Corynebacterium wankanglinii
KEGG pathway cwk01230
Organism: Corynebacterium wankanglinii (Prokaryotes > Bacteria > Actinomycetota > Corynebacterium)
Derived from the reference map by orthology, which does not show that the pathway is active here.
Class: Pathway map

[Tryptophan biosynthesis, chorismate => tryptophan (module M00023, complete in this genome)]
(1) Chorismate => Anthranilate. Chorismate + Ammonia <=> Anthranilate + Pyruvate + H2O (R00985, EC 4.1.3.27). Catalysed by anthranilate synthase component I: IA203_00500; anthranilate synthase component II: IA203_00505. Alternatively: Chorismate + L-Glutamine <=> Anthranilate + Pyruvate + L-Glutamate (R00986, EC 4.1.3.27). Catalysed by anthranilate synthase component I: IA203_00500; anthranilate synthase component II: IA203_00505.
(2) Anthranilate => N-(5-Phospho-D-ribosyl)anthranilate. N-(5-Phospho-D-ribosyl)anthranilate + Diphosphate <=> Anthranilate + 5-Phospho-alpha-D-ribose 1-diphosphate (R01073, EC 2.4.2.18). Catalysed by anthranilate phosphoribosyltransferase: trpD (IA203_00510).
(3) N-(5-Phospho-D-ribosyl)anthranilate <=> 1-(2-Carboxyphenylamino)-1-deoxy-D-ribulose 5-phosphate (R03509, EC 5.3.1.24). Catalysed by indole-3-glycerol phosphate synthase / phosphoribosylanthranilate isomerase: trpCF (IA203_00515).
(4) 1-(2-Carboxyphenylamino)-1-deoxy-D-ribulose 5-phosphate => Indoleglycerol phosphate. 1-(2-Carboxyphenylamino)-1-deoxy-D-ribulose 5-phosphate <=> Indoleglycerol phosphate + CO2 + H2O (R03508, EC 4.1.1.48). Catalysed by indole-3-glycerol phosphate synthase: IA203_07995; indole-3-glycerol phosphate synthase / phosphoribosylanthranilate isomerase: trpCF.
(5) Indoleglycerol phosphate => L-Tryptophan. L-Serine + Indoleglycerol phosphate <=> L-Tryptophan + D-Glyceraldehyde 3-phosphate + H2O (R02722, EC 4.2.1.20). Catalysed by tryptophan synthase alpha chain: trpA (IA203_00525); tryptophan synthase beta chain: trpB (IA203_00520).

[Glycolysis, core module involving three-carbon compounds (module M00002, complete in this genome)]
(1) Glycerone phosphate <=> D-Glyceraldehyde 3-phosphate. D-Glyceraldehyde 3-phosphate <=> Glycerone phosphate (R01015, EC 5.3.1.1). Catalysed by triosephosphate isomerase (TIM): IA203_06830.
(2) D-Glyceraldehyde 3-phosphate <=> 3-Phospho-D-glyceroyl phosphate. D-Glyceraldehyde 3-phosphate + Orthophosphate + NAD+ <=> 3-Phospho-D-glyceroyl phosphate + NADH + H+ (R01061, EC 1.2.1.12). Catalysed by glyceraldehyde 3-phosphate dehydrogenase (phosphorylating): IA203_04195, gap (IA203_06840).
(3) 3-Phospho-D-glyceroyl phosphate <=> 3-Phospho-D-glycerate. ATP + 3-Phospho-D-glycerate <=> ADP + 3-Phospho-D-glyceroyl phosphate (R01512, EC 2.7.2.3). Catalysed by phosphoglycerate kinase: IA203_06835.
(4) 3-Phospho-D-glycerate <=> 2-Phospho-D-glycerate. 2-Phospho-D-glycerate <=> 3-Phospho-D-glycerate (R01518, EC 5.4.2.11). Catalysed by 2,3-bisphosphoglycerate-dependent phosphoglycerate mutase: IA203_01785.
(5) 2-Phospho-D-glycerate <=> Phosphoenolpyruvate. 2-Phospho-D-glycerate <=> Phosphoenolpyruvate + H2O (R00658, EC 4.2.1.11). Catalysed by enolase 1/2/3: eno (IA203_08845).
(6) Phosphoenolpyruvate => Pyruvate. ATP + Pyruvate <=> ADP + Phosphoenolpyruvate (R00200, EC 2.7.1.40). Catalysed by pyruvate kinase: pyk (IA203_07985).

[Pentose phosphate pathway, non-oxidative phase, fructose-6P => ribose-5P (module M00007, complete in this genome)]
(1) D-Fructose 6-phosphate + D-Glyceraldehyde 3-phosphate <=> D-Erythrose 4-phosphate + D-Xylulose 5-phosphate (R01067, EC 2.2.1.1). Catalysed by transketolase: IA203_06800.
(2) D-Erythrose 4-phosphate + D-Fructose 6-phosphate <=> Sedoheptulose 7-phosphate + D-Glyceraldehyde 3-phosphate. Sedoheptulose 7-phosphate + D-Glyceraldehyde 3-phosphate <=> D-Erythrose 4-phosphate + D-Fructose 6-phosphate (R08575, EC 2.2.1.2). Catalysed by transaldolase: tal (IA203_06805).
(3) Sedoheptulose 7-phosphate + D-Glyceraldehyde 3-phosphate <=> D-Ribose 5-phosphate + D-Xylulose 5-phosphate (R01641, EC 2.2.1.1). Catalysed by transketolase: IA203_06800.
(4) D-Xylulose 5-phosphate <=> D-Ribulose 5-phosphate. D-Ribulose 5-phosphate <=> D-Xylulose 5-phosphate (R01529, EC 5.1.3.1). Catalysed by ribulose-phosphate 3-epimerase: rpe (IA203_06890).
(5) D-Ribulose 5-phosphate <=> D-Ribose 5-phosphate. D-Ribose 5-phosphate <=> D-Ribulose 5-phosphate (R01056, EC 5.3.1.6). Catalysed by ribose 5-phosphate isomerase B: IA203_09485.

[Arginine biosynthesis, ornithine => arginine (module M00844, complete in this genome)]
(1) Carbamoyl phosphate + L-Ornithine => L-Citrulline. Carbamoyl phosphate + L-Ornithine <=> Orthophosphate + L-Citrulline (R01398, EC 2.1.3.3). Catalysed by ornithine carbamoyltransferase: argF (IA203_06160).
(2) L-Citrulline + L-Aspartate => N-(L-Arginino)succinate. ATP + L-Citrulline + L-Aspartate <=> AMP + Diphosphate + N-(L-Arginino)succinate (R01954, EC 6.3.4.5). Catalysed by argininosuccinate synthase: IA203_06170.
(3) N-(L-Arginino)succinate => L-Arginine + Fumarate. N-(L-Arginino)succinate <=> Fumarate + L-Arginine (R01086, EC 4.3.2.1). Catalysed by argininosuccinate lyase: argH (IA203_06175).

[Lysine biosynthesis, succinyl-DAP pathway, aspartate => lysine (module M00016, partly present)]
(1) L-Aspartate => 4-Phospho-L-aspartate. ATP + L-Aspartate <=> ADP + 4-Phospho-L-aspartate (R00480, EC 2.7.2.4). Catalysed by aspartate kinase: IA203_01350.
(2) 4-Phospho-L-aspartate => L-Aspartate 4-semialdehyde. L-Aspartate 4-semialdehyde + Orthophosphate + NADP+ <=> 4-Phospho-L-aspartate + NADPH + H+ (R02291, EC 1.2.1.11). Catalysed by aspartate-semialdehyde dehydrogenase: IA203_01355.
(3) L-Aspartate 4-semialdehyde => (2S,4S)-4-Hydroxy-2,3,4,5-tetrahydrodipicolinate. L-Aspartate 4-semialdehyde + Pyruvate <=> (2S,4S)-4-Hydroxy-2,3,4,5-tetrahydrodipicolinate + H2O (R10147, EC 4.3.3.7). Catalysed by 4-hydroxy-tetrahydrodipicolinate synthase: dapA (IA203_07565).
(4) (2S,4S)-4-Hydroxy-2,3,4,5-tetrahydrodipicolinate => 2,3,4,5-Tetrahydrodipicolinate. 2,3,4,5-Tetrahydrodipicolinate + NAD+ + H2O <=> (2S,4S)-4-Hydroxy-2,3,4,5-tetrahydrodipicolinate + NADH + H+ (R04198, EC 1.17.1.8). Catalysed by 4-hydroxy-tetrahydrodipicolinate reductase: IA203_07575. Alternatively: 2,3,4,5-Tetrahydrodipicolinate + NADP+ + H2O <=> (2S,4S)-4-Hydroxy-2,3,4,5-tetrahydrodipicolinate + NADPH + H+ (R04199, EC 1.17.1.8). Catalysed by 4-hydroxy-tetrahydrodipicolinate reductase: IA203_07575.
(5) 2,3,4,5-Tetrahydrodipicolinate => N-Succinyl-2-L-amino-6-oxoheptanedioate. Succinyl-CoA + 2,3,4,5-Tetrahydrodipicolinate + H2O <=> CoA + N-Succinyl-2-L-amino-6-oxoheptanedioate (R04365, EC 2.3.1.117). Catalysed by 2,3,4,5-tetrahydropyridine-2,6-dicarboxylate N-succinyltransferase: dapD (IA203_05010), IA203_05025.
(6) N-Succinyl-2-L-amino-6-oxoheptanedioate => N-Succinyl-LL-2,6-diaminoheptanedioate. N-Succinyl-LL-2,6-diaminoheptanedioate + 2-Oxoglutarate <=> N-Succinyl-2-L-amino-6-oxoheptanedioate + L-Glutamate (R04475, EC 2.6.1.17). Catalysed by acetylornithine/N-succinyldiaminopimelate aminotransferase: IA203_06155.
(7) N-Succinyl-LL-2,6-diaminoheptanedioate => LL-2,6-Diaminoheptanedioate. N-Succinyl-LL-2,6-diaminoheptanedioate + H2O <=> Succinate + LL-2,6-Diaminoheptanedioate (R02734, EC 3.5.1.18). Catalysed by succinyl-diaminopimelate desuccinylase: IA203_05030.
(8) LL-2,6-Diaminoheptanedioate => meso-2,6-Diaminoheptanedioate. Reaction R02735. No gene is listed for this step.
(9) meso-2,6-Diaminoheptanedioate => L-Lysine. Reaction R00451. No gene is listed for this step.

[Methionine biosynthesis, aspartate => homoserine => methionine (module M00017, partly present)]
(1) L-Aspartate => 4-Phospho-L-aspartate. Reaction R00480 (IA203_01350), as in step 1 of module M00016.
(2) 4-Phospho-L-aspartate => L-Aspartate 4-semialdehyde. Reaction R02291 (IA203_01355), as in step 2 of module M00016.
(3) L-Aspartate 4-semialdehyde => L-Homoserine. L-Homoserine + NAD+ <=> L-Aspartate 4-semialdehyde + NADH + H+ (R01773, EC 1.1.1.3). Catalysed by homoserine dehydrogenase: IA203_05375. Alternatively: L-Homoserine + NADP+ <=> L-Aspartate 4-semialdehyde + NADPH + H+ (R01775, EC 1.1.1.3). Catalysed by homoserine dehydrogenase: IA203_05375.
(4) L-Homoserine => O-Succinyl-L-homoserine. Succinyl-CoA + L-Homoserine <=> CoA + O-Succinyl-L-homoserine (R01777, EC 2.3.1.46). Catalysed by homoserine O-acetyltransferase/O-succinyltransferase: IA203_02860.
(5) O-Succinyl-L-homoserine => L-Cystathionine. Reaction R03260. No gene is listed for this step.
(6) From the product of step 3: L-Homoserine => O-Phospho-L-homoserine. ATP + L-Homoserine <=> ADP + O-Phospho-L-homoserine (R01771, EC 2.7.1.39). Catalysed by homoserine kinase: IA203_05380.
(7) O-Phospho-L-homoserine => L-Cystathionine. Reaction R13363. No gene is listed for this step.
(8) L-Cystathionine => L-Homocysteine. L-Cystathionine + H2O <=> L-Homocysteine + Ammonia + Pyruvate (R01286, EC 4.4.1.13). Catalysed by cysteine-S-conjugate beta-lyase: IA203_09120.
(9) L-Homocysteine => L-Methionine. 5-Methyltetrahydropteroyltri-L-glutamate + L-Homocysteine <=> Tetrahydropteroyltri-L-glutamate + L-Methionine (R04405, EC 2.1.1.14). Catalysed by 5-methyltetrahydropteroyltriglutamate--homocysteine methyltransferase: metE (IA203_00815).

[Valine/isoleucine biosynthesis, pyruvate => valine / 2-oxobutanoate => isoleucine (module M00019, partly present)]
(1) Pyruvate => (S)-2-Acetolactate. (S)-2-Acetolactate + CO2 <=> 2 Pyruvate (R00226, EC 2.2.1.6). Catalysed by acetolactate synthase I/II/III large subunit: IA203_05700; acetolactate synthase I/III small subunit: ilvN (IA203_05705).
(2) (S)-2-Acetolactate <=> 3-Hydroxy-3-methyl-2-oxobutanoic acid (R05071, EC 1.1.1.86). Catalysed by ketol-acid reductoisomerase: ilvC (IA203_05710).
(3) 3-Hydroxy-3-methyl-2-oxobutanoic acid => (R)-2,3-Dihydroxy-3-methylbutanoate. (R)-2,3-Dihydroxy-3-methylbutanoate + NADP+ <=> 3-Hydroxy-3-methyl-2-oxobutanoic acid + NADPH + H+ (R04440, EC 1.1.1.86). Catalysed by ketol-acid reductoisomerase: ilvC.
* Alternative to steps 2-3: (S)-2-Acetolactate => (R)-2,3-Dihydroxy-3-methylbutanoate. (R)-2,3-Dihydroxy-3-methylbutanoate + NADP+ <=> (S)-2-Acetolactate + NADPH + H+ (R04439, EC 1.1.1.86). Catalysed by ketol-acid reductoisomerase: ilvC.
(4) (R)-2,3-Dihydroxy-3-methylbutanoate => 3-Methyl-2-oxobutanoic acid. Reaction R04441. No gene is listed for this step.
(5) 3-Methyl-2-oxobutanoic acid <=> L-Valine. Reaction R01214. No gene is listed for this step.
(6) New starting compound: 2-Oxobutanoate => (S)-2-Aceto-2-hydroxybutanoate. Pyruvate + 2-Oxobutanoate <=> (S)-2-Aceto-2-hydroxybutanoate + CO2 (R08648, EC 2.2.1.6). Catalysed by acetolactate synthase I/II/III large subunit: IA203_05700; acetolactate synthase I/III small subunit: ilvN.
(7) (S)-2-Aceto-2-hydroxybutanoate <=> (R)-3-Hydroxy-3-methyl-2-oxopentanoate (R05069, EC 1.1.1.86). Catalysed by ketol-acid reductoisomerase: ilvC.
(8) (R)-3-Hydroxy-3-methyl-2-oxopentanoate => (R)-2,3-Dihydroxy-3-methylpentanoate. (R)-2,3-Dihydroxy-3-methylpentanoate + NADP+ <=> (R)-3-Hydroxy-3-methyl-2-oxopentanoate + NADPH + H+ (R05068, EC 1.1.1.86). Catalysed by ketol-acid reductoisomerase: ilvC.
(9) (R)-2,3-Dihydroxy-3-methylpentanoate => (S)-3-Methyl-2-oxopentanoic acid. Reaction R05070. No gene is listed for this step.
(10) (S)-3-Methyl-2-oxopentanoic acid <=> L-Isoleucine. Reaction R02199. No gene is listed for this step.

[Shikimate pathway, phosphoenolpyruvate + erythrose-4P => chorismate (module M00022, partly present)]
(1) Phosphoenolpyruvate + D-Erythrose 4-phosphate => 2-Dehydro-3-deoxy-D-arabino-heptonate 7-phosphate. Phosphoenolpyruvate + D-Erythrose 4-phosphate + H2O <=> 2-Dehydro-3-deoxy-D-arabino-heptonate 7-phosphate + Orthophosphate (R01826, EC 2.5.1.54). Catalysed by 3-deoxy-7-phosphoheptulonate synthase: IA203_08290.
(2) 2-Dehydro-3-deoxy-D-arabino-heptonate 7-phosphate => 3-Dehydroquinate. 2-Dehydro-3-deoxy-D-arabino-heptonate 7-phosphate <=> 3-Dehydroquinate + Orthophosphate (R03083, EC 4.2.3.4). Catalysed by 3-dehydroquinate synthase: IA203_07020.
(3) 3-Dehydroquinate => 3-Dehydroshikimate. 3-Dehydroquinate <=> 3-Dehydroshikimate + H2O (R03084, EC 4.2.1.10). Catalysed by 3-dehydroquinate dehydratase II: aroQ (IA203_07015).
(4) 3-Dehydroshikimate => Shikimate. Reaction R02413. No gene is listed for this step.
(5) Shikimate => Shikimate 3-phosphate. ATP + Shikimate <=> ADP + Shikimate 3-phosphate (R02412, EC 2.7.1.71). Catalysed by shikimate kinase: IA203_07025.
(6) Shikimate 3-phosphate => 5-O-(1-Carboxyvinyl)-3-phosphoshikimate. Phosphoenolpyruvate + Shikimate 3-phosphate <=> Orthophosphate + 5-O-(1-Carboxyvinyl)-3-phosphoshikimate (R03460, EC 2.5.1.19). Catalysed by 3-phosphoshikimate 1-carboxyvinyltransferase: aroA (IA203_03210).
(7) 5-O-(1-Carboxyvinyl)-3-phosphoshikimate => Chorismate. 5-O-(1-Carboxyvinyl)-3-phosphoshikimate <=> Chorismate + Orthophosphate (R01714, EC 4.2.3.5). Catalysed by chorismate synthase: aroC (IA203_07030).

[Ornithine biosynthesis, glutamate => ornithine (module M00028, partly present)]
(1) L-Glutamate => N-Acetyl-L-glutamate. Acetyl-CoA + L-Glutamate <=> CoA + N-Acetyl-L-glutamate (R00259, EC 2.3.1.1). Catalysed by glutamate N-acetyltransferase / amino-acid N-acetyltransferase: argJ (IA203_06145).
(2) N-Acetyl-L-glutamate => N-Acetyl-L-glutamate 5-phosphate. ATP + N-Acetyl-L-glutamate <=> ADP + N-Acetyl-L-glutamate 5-phosphate (R02649, EC 2.7.2.8). Catalysed by acetylglutamate kinase: argB (IA203_06150).
(3) N-Acetyl-L-glutamate 5-phosphate => N-Acetyl-L-glutamate 5-semialdehyde. Reaction R03443. No gene is listed for this step.
(4) N-Acetyl-L-glutamate 5-semialdehyde => N-Acetylornithine. N-Acetylornithine + 2-Oxoglutarate <=> N-Acetyl-L-glutamate 5-semialdehyde + L-Glutamate (R02283, EC 2.6.1.11). Catalysed by acetylornithine/N-succinyldiaminopimelate aminotransferase: IA203_06155.
(5) N-Acetylornithine => L-Ornithine. N-Acetylornithine + L-Glutamate <=> L-Ornithine + N-Acetyl-L-glutamate (R02282, EC 2.3.1.35). Catalysed by glutamate N-acetyltransferase / amino-acid N-acetyltransferase: argJ.

[Isoleucine biosynthesis, pyruvate => 2-oxobutanoate (module M00535, partly present)]
(1) Pyruvate => (R)-2-Methylmalate. Reaction R07399. No gene is listed for this step.
(2) (R)-2-Methylmalate => 2-Methylmaleate. (R)-2-Methylmalate <=> 2-Methylmaleate + H2O (R03896, EC 4.2.1.35). Catalysed by 3-isopropylmalate/(R)-2-methylmalate dehydratase large subunit: leuC (IA203_05865); 3-isopropylmalate/(R)-2-methylmalate dehydratase small subunit: leuD (IA203_05870).
(3) 2-Methylmaleate => D-erythro-3-Methylmalate. 2-Methylmaleate + H2O <=> D-erythro-3-Methylmalate (R03898, EC 4.2.1.35). Catalysed by 3-isopropylmalate/(R)-2-methylmalate dehydratase large subunit: leuC; 3-isopropylmalate/(R)-2-methylmalate dehydratase small subunit: leuD.
(4) D-erythro-3-Methylmalate => 2-Oxobutanoate. 2-Oxobutanoate + CO2 + NADH + H+ <=> D-erythro-3-Methylmalate + NAD+ (R00994, EC 1.1.1.85). Catalysed by 3-isopropylmalate dehydrogenase: IA203_05740.

[Serine biosynthesis, glycerate-3P => serine (module M00020, partly present)]
(1) 3-Phospho-D-glycerate <=> 3-Phosphonooxypyruvate. 3-Phospho-D-glycerate + NAD+ <=> 3-Phosphonooxypyruvate + NADH + H+ (R01513, EC 1.1.1.95). Catalysed by D-3-phosphoglycerate dehydrogenase / 2-oxoglutarate reductase: IA203_05735.
(2) 3-Phosphonooxypyruvate <=> O-Phospho-L-serine. O-Phospho-L-serine + 2-Oxoglutarate <=> 3-Phosphonooxypyruvate + L-Glutamate (R04173, EC 2.6.1.52). Catalysed by phosphoserine aminotransferase: IA203_03765.
(3) O-Phospho-L-serine => L-Serine. Reaction R00582. No gene is listed for this step.

[Citrate cycle, first carbon oxidation, oxaloacetate => 2-oxoglutarate (module M00010, partly present)]
(1) Oxaloacetate + Acetyl-CoA => Citrate. Citrate + CoA <=> Acetyl-CoA + H2O + Oxaloacetate (R00351, EC 2.3.3.1). Catalysed by citrate synthase: IA203_03770.
(2) Citrate => Isocitrate. Citrate <=> cis-Aconitate + H2O (R01325, EC 4.2.1.3). Catalysed by aconitate hydratase A / 2-methylisocitrate dehydratase: acnA (IA203_06690). Then: Isocitrate <=> cis-Aconitate + H2O (R01900, EC 4.2.1.3). Catalysed by aconitate hydratase A / 2-methylisocitrate dehydratase: acnA. Alternatively: Citrate <=> Isocitrate (R01324, EC 4.2.1.3). Catalysed by aconitate hydratase A / 2-methylisocitrate dehydratase: acnA.
(3) Isocitrate => 2-Oxoglutarate. Reaction R01899 then R00268 or R00267 or R00709. No gene is listed for this step.

[Proline biosynthesis, glutamate => proline (module M00015, partly present)]
(1) L-Glutamate => L-Glutamyl 5-phosphate. ATP + L-Glutamate <=> ADP + L-Glutamyl 5-phosphate (R00239, EC 2.7.2.11). Catalysed by glutamate 5-kinase: IA203_09295.
(2) L-Glutamyl 5-phosphate => L-Glutamate 5-semialdehyde. L-Glutamate 5-semialdehyde + Orthophosphate + NADP+ <=> L-Glutamyl 5-phosphate + NADPH + H+ (R03313, EC 1.2.1.41). Catalysed by glutamate-5-semialdehyde dehydrogenase: IA203_09275.
(3) L-Glutamate 5-semialdehyde => (S)-1-Pyrroline-5-carboxylate. L-Glutamate 5-semialdehyde <=> (S)-1-Pyrroline-5-carboxylate + H2O (R03314). Non-enzymatic.
(4) (S)-1-Pyrroline-5-carboxylate => L-Proline. Reaction R01251. No gene is listed for this step.

[Further reactions]
* L-Methionine => S-Adenosyl-L-methionine. Orthophosphate + Diphosphate + S-Adenosyl-L-methionine <=> ATP + L-Methionine + H2O (R00177, EC 2.5.1.6). Catalysed by S-adenosylmethionine synthetase: IA203_06925.
* S-Ribosyl-L-homocysteine => L-Homocysteine. S-Ribosyl-L-homocysteine <=> (S)-4,5-Dihydroxypentane-2,3-dione + L-Homocysteine (R01291, EC 4.4.1.21). Catalysed by S-ribosylhomocysteine lyase: IA203_04440.
* D-Fructose 6-phosphate <=> D-Fructose 1,6-bisphosphate. ATP + D-Fructose 6-phosphate <=> ADP + D-Fructose 1,6-bisphosphate (R00756, EC 2.7.1.11). Catalysed by ATP-dependent phosphofructokinase / diphosphate-dependent phosphofructokinase: IA203_05620.
* Chorismate <=> Prephenate (R01715, EC 5.4.99.5). Catalysed by chorismate mutase: IA203_03885.
* Phenylpyruvate => L-Phenylalanine. L-Phenylalanine + 2-Oxoglutarate <=> Phenylpyruvate + L-Glutamate (R00694, EC 2.6.1.9). Catalysed by histidinol-phosphate aminotransferase: hisC (IA203_04335).
* 3-(4-Hydroxyphenyl)pyruvate => L-Tyrosine. L-Tyrosine + 2-Oxoglutarate <=> 3-(4-Hydroxyphenyl)pyruvate + L-Glutamate (R00734, EC 2.6.1.9). Catalysed by histidinol-phosphate aminotransferase: hisC.
* D-Ribose 5-phosphate => 5-Phospho-alpha-D-ribose 1-diphosphate. ATP + D-Ribose 5-phosphate <=> AMP + 5-Phospho-alpha-D-ribose 1-diphosphate (R01049, EC 2.7.6.1). Catalysed by ribose-phosphate pyrophosphokinase: IA203_04350.
* N-(5'-Phospho-D-1'-ribulosylformimino)-5-amino-1-(5''-phospho-D-ribosyl)-4-imidazolecarboxamide => D-erythro-1-(Imidazol-4-yl)glycerol 3-phosphate. N-(5'-Phospho-D-1'-ribulosylformimino)-5-amino-1-(5''-phospho-D-ribosyl)-4-imidazolecarboxamide + L-Glutamine <=> D-erythro-1-(Imidazol-4-yl)glycerol 3-phosphate + 1-(5'-Phosphoribosyl)-5-amino-4-imidazolecarboxamide + L-Glutamate (R04558, EC 4.3.2.10). Catalysed by imidazole glycerol-phosphate synthase subunit HisH: IA203_08010.
* 3-(Imidazol-4-yl)-2-oxopropyl phosphate => L-Histidinol phosphate. L-Histidinol phosphate + 2-Oxoglutarate <=> 3-(Imidazol-4-yl)-2-oxopropyl phosphate + L-Glutamate (R03243, EC 2.6.1.9). Catalysed by histidinol-phosphate aminotransferase: hisC.
* Pyruvate => Oxaloacetate. ATP + Pyruvate + HCO3- <=> ADP + Orthophosphate + Oxaloacetate (R00344, EC 6.4.1.1). Catalysed by pyruvate carboxylase: IA203_02980.
* 3-Methyl-2-oxobutanoic acid => alpha-Isopropylmalate. alpha-Isopropylmalate + CoA <=> Acetyl-CoA + 3-Methyl-2-oxobutanoic acid + H2O (R01213, EC 2.3.3.13). Catalysed by 2-isopropylmalate synthase: leuA (IA203_01340).
* alpha-Isopropylmalate => (2R,3S)-3-Isopropylmalate. (2R,3S)-3-Isopropylmalate <=> alpha-Isopropylmalate (R10170, EC 4.2.1.33). Catalysed by 3-isopropylmalate/(R)-2-methylmalate dehydratase large subunit: leuC; 3-isopropylmalate/(R)-2-methylmalate dehydratase small subunit: leuD.
* (2R,3S)-3-Isopropylmalate => 4-Methyl-2-oxopentanoate. (2R,3S)-3-Isopropylmalate + NAD+ <=> 4-Methyl-2-oxopentanoate + CO2 + NADH + H+ (R10052, EC 1.1.1.85). Catalysed by 3-isopropylmalate dehydrogenase: IA203_05740.
* L-Aspartate => L-Asparagine. ATP + L-Aspartate + L-Glutamine + H2O <=> AMP + Diphosphate + L-Asparagine + L-Glutamate (R00578, EC 6.3.5.4). Catalysed by asparagine synthase (glutamine-hydrolysing): asnB (IA203_08360).
* L-Glutamate => L-Glutamine. ATP + L-Glutamate + Ammonia <=> ADP + Orthophosphate + L-Glutamine (R00253, EC 6.3.1.2). Catalysed by glutamine synthetase: glnA (IA203_08450), IA203_08510.
* L-Serine => Pyruvate. L-Serine <=> Pyruvate + Ammonia (R00220, EC 4.3.1.17). Catalysed by L-serine dehydratase: IA203_07085.

[Modules complete in this genome]
* Tryptophan biosynthesis, chorismate => tryptophan (M00023)
* Glycolysis, core module involving three-carbon compounds (M00002)
* PRPP biosynthesis, ribose-5P => PRPP (M00005)
* Pentose phosphate pathway, non-oxidative phase, fructose-6P => ribose-5P (M00007)
* Leucine biosynthesis, 2-oxoisovalerate => 2-oxoisocaproate (M00432)
* Arginine biosynthesis, ornithine => arginine (M00844)
